Cell wall biosynthesis in Enterococcus raffinosus DSM 5633
Subsystem of AGORA2 Enterococcus raffinosus DSM 5633, a genome-scale metabolic model of Enterococcus raffinosus DSM 5633, version 2.01. It holds 57 reactions and 27 genes.

- N-Acetyl-beta-D-mannosaminyl-1,4-N-acetyl-D- glucosaminyldiphosphoundecaprenol + 45 CDPglycerol <=> 45 CMP + 45 H+ + Prenol-45n teichoic acid in the cytosol. CDP-glycerol polyglycerophosphate glycerophosphotransferase, no gene assigned. MetaNetX MNXR28650.
- 45 D-alanine + 45 ATP + Prenol-45n teichoic acid => 45 AMP + 45 H2O + 45 Diphosphate + Prenol-45n teichoic acid-alanine substituted in the cytosol. D-alanine-polyphosphoribitol ligase, encoded by RV13_RS12795 and RV13_RS12785 and RV13_RS12790 and RV13_RS12780. MetaNetX MNXR28649.
- Peptidoglycan polymer (n-1 subunits) + Prenol-45n teichoic acid-alanine substituted <=> glycerol teichoic acid (n=45), linked, D-ala substituted + Undecaprenyl phosphate in the cytosol. Teichoic acid D-alanine substituted export, encoded by (RV13_RS17520 or RV13_RS07285) and RV13_RS07280. MetaNetX MNXR28654.
- UDP-N-acetyl-alpha-D-glucosamine(2-) + Undecaprenyl phosphate => UMP + Undecaprenyl diphospho N-acetyl-glucosamine in the cytosol. UDP-N-acetylglucosamine:undecaprenylphosphate N-acetylglucosamine -1-phosphate transferase (EC 2.7.8.33), encoded by RV13_RS07220. MetaNetX MNXR81467.
- H2O + 30 UDP-N-acetyl-D-galactosamine(2-) + 30 UDPglucose <=> minor teichoic acid (acetylgalactosamine glucose phosphate, n=30) + 30 UDP + 30 UMP in the cytosol. Minor teichoic acid synthesis (n=30), no gene assigned. MetaNetX MNXR84311.
- UDP-N-acetylmuramoyl-L-alanyl-gamma-D-glutamyl-L-lysyl-D-alanyl-D-alanine + Undecaprenyl phosphate => Undecaprenyl-diphospho-N-acetylmuramoyl-L-alanyl-gamma-D-glutamyl-L-lysyl-D-alanyl-D-alanine + UMP in the cytosol. phospho-N-acetylmuramoyl-pentapeptide-transferase (gamma-glutamate) (EC 2.7.8.13), encoded by RV13_RS07095. MetaNetX MNXR55822.
- Undecaprenyl-diphospho-N-acetylmuramoyl-L-alanyl-gamma-D-glutamyl-L-lysyl-D-alanyl-D-alanine + UDP-N-acetyl-alpha-D-glucosamine(2-) => H+ + Undecaprenyl-diphospho-N-acetylmuramoyl-(N-acetylglucosamine)-L-alanyl-gamma-D-glutamyl-L-lysyl-D-alanyl-D-alanine + UDP in the cytosol. UDP-N-acetylglucosamine-N-acetylmuramyl-(pentapeptide)pyrophosphoryl-undecaprenol N-acetylglucosamine transferase (EC 2.4.1.227), encoded by RV13_RS07105. MetaNetX MNXR55984.
- ATP + Ammonium + Undecaprenyl-diphospho-N-acetylmuramoyl-(N-acetylglucosamine)-L-alanyl-gamma-D-glutamyl-L-lysyl-D-alanyl-D-alanine => ADP + H+ + phosphate + Undecaprenyl-diphospho-N-acetylmuramoyl-(N-acetylglucosamine)-L-alanyl-D-isoglutaminyl-L-lysyl-D-alanyl-D-alanine in the cytosol. glutamine synthetase (uaaGgla) (EC 6.3.1.2), encoded by RV13_RS09555. MetaNetX MNXR83020.
- Undecaprenyl phosphate + UDP-N-acetylmuramoyl-L-alanyl-D-glutamyl-meso-2,6-diaminopimeloyl-D-alanyl-D-alanine => Undecaprenyl-diphospho-N-acetylmuramoyl-L-alanyl-D-glutamyl-meso-2,6-diaminopimeloyl-D-alanyl-D-alanine + UMP in the cytosol. phospho-N-acetylmuramoyl-pentapeptide-transferase (meso-2,6-diaminopimelate) (EC 2.7.8.13), encoded by RV13_RS07095. MetaNetX MNXR4101.
- UDP-N-acetyl-alpha-D-glucosamine(2-) + Undecaprenyl-diphospho-N-acetylmuramoyl-L-alanyl-D-glutamyl-meso-2,6-diaminopimeloyl-D-alanyl-D-alanine => H+ + Undecaprenyl-diphospho-N-acetylmuramoyl-(N-acetylglucosamine)-L-ala-D-glu-meso-2,6-diaminopimeloyl-D-ala-D-ala + UDP in the cytosol. UDP-N-acetylglucosamine-N-acetylmuramyl-(pentapeptide)pyrophosphoryl-undecaprenol N-acetylglucosamine transferase (EC 2.4.1.227), encoded by RV13_RS07105. MetaNetX MNXR55985.
- ATP + Ammonium + Undecaprenyl-diphospho-N-acetylmuramoyl-(N-acetylglucosamine)-L-ala-D-glu-meso-2,6-diaminopimeloyl-D-ala-D-ala => ADP + H+ + phosphate + Undecaprenyl-diphospho-N-acetylmuramoyl-(N-acetylglucosamine)-L-alanyl-D-glutaminyl-meso-2,6-diaminopimeloyl-D-alanyl-D-alanine in the cytosol. glutamine synthetase (uaagmda) (EC 6.3.1.2), encoded by RV13_RS09555. MetaNetX MNXR83021.
- Peptidoglycan polymer (n-1 subunits) + H+ + Undecaprenyl-diphospho-N-acetylmuramoyl-(N-acetylglucosamine)-L-ala-D-glu-meso-2,6-diaminopimeloyl-D-ala-D-ala => Peptidoglycan polymer (n subunits) + CO2 + Undecaprenyl diphosphate in the cytosol. Peptidoglycan subunit synthesis, encoded by RV13_RS16860 or RV13_RS12300 or RV13_RS03845 or RV13_RS04495. MetaNetX MNXR67415.
- H2O + Undecaprenyl diphosphate => H+ + phosphate + Undecaprenyl phosphate in the cytosol. undecaprenyl-diphosphatase (EC 3.6.1.27), encoded by RV13_RS20045. MetaNetX MNXR55989.
- Peptidoglycan polymer (n-1 subunits) + Prenol-45n teichoic acid-glucose substituted <=> glycerol teichoic acid (n=45), linked, glucose substituted + Undecaprenyl phosphate in the cytosol. Teichoic acid glucose substituted export, encoded by (RV13_RS17520 or RV13_RS07285) and RV13_RS07280. MetaNetX MNXR28653.
- Peptidoglycan polymer (n-1 subunits) + Prenol-45n teichoic acid <=> glycerol teichoic acid (n=45), linked, unsubstituted + Undecaprenyl phosphate in the cytosol. Teichoic acid unsubstituted export, encoded by (RV13_RS17520 or RV13_RS07285) and RV13_RS07280. MetaNetX MNXR28652.
- Prenol-45n teichoic acid + 45 UDPglucose <=> 45 H+ + Prenol-45n teichoic acid-glucose substituted + 45 UDP in the cytosol. Polyglycerol-phosphate alpha-glucosyltransferase, encoded by RV13_RS02425. MetaNetX MNXR80491.
- Acetyl-CoA + D-Glucosamine 1-phosphate => N-Acetyl-D-glucosamine 1-phosphate + CoA + H+ in the cytosol. glucosamine-1-phosphate N-acetyltransferase (EC 2.3.1.157), encoded by RV13_RS11820 and RV13_RS11820. MetaNetX MNXR2417.
- ATP + Ammonium + Undecaprenyl-diphospho-N-acetylmuramoyl-(N-acetylglucosamine)-L-alanyl-D-glutamyl-L-lysyl-D-alanyl-D-alanine => ADP + H+ + phosphate + Undecaprenyl-diphospho-N-acetylmuramoyl-(N-acetylglucosamine)-L-alanyl-D-glutaminyl-L-lysyl-D-alanyl-D-alanine in the cytosol. glutamine synthetase (uaaAgld) (EC 6.3.1.2), encoded by RV13_RS09555. MetaNetX MNXR83019.
- Glycerol 3-phosphate + fa6coa,Iso-C16:0 CoA Isohexadecanoyl-CoA <=> 1-hexadecanoyl-sn-glycerol 3-phosphate + CoA in the cytosol. Hexadecanoyl(palmitoyl)-glycerol-3-phosphate O-acyltransferase, encoded by RV13_RS03045 and RV13_RS08065. MetaNetX MNXR80496.
- D-Glucosamine 1-phosphate <=> D-Glucosamine 6-phosphate in the cytosol. phosphoglucosamine mutase (EC 5.4.2.10), encoded by RV13_RS07770. MetaNetX MNXR4183.
- Glycerol 3-phosphate + Stearoyl-CoA (n-C18:0CoA) => 1-octadecanoyl-sn-glycerol 3-phosphate + CoA in the cytosol. Stearoyl-glycerol-3-phosphate O-acyltransferase, encoded by RV13_RS03045 and RV13_RS08065. MetaNetX MNXR92341.
- Glycerol 3-phosphate + Tetradecanoyl-CoA (n-C14:0CoA) <=> 1-tetradecanoyl-sn-glycerol 3-phosphate + CoA in the cytosol. Tetradecanoyl-CoA(myristoyl)-glycerol-3-phosphate O-acyltransferase, encoded by RV13_RS08065 and RV13_RS03045. MetaNetX MNXR28660.
- dTDP-4-dehydro-6-deoxy-alpha-D-glucose(2-) => dTDP-4-dehydro-6-deoxy-L-mannose(2-) in the cytosol. DTDP-4-Dehydrorhamnose 3, 5-Epimerase (EC 5.1.3.13), encoded by RV13_RS07240. MetaNetX MNXR74752.
- Myristoyllipoteichoic acid (n=24), linked, unsubstituted + 24 UDPglucose <=> 24 H+ + Myristoyllipoteichoic acid (n=24), linked, glucose substituted + 24 UDP in the cytosol. Myristoyl-lipoteichoic acid synthesis n=24 linked glucose substituted, encoded by RV13_RS02425. MetaNetX MNXR80535.
- Palmitoyllipoteichoic acid (n=24), linked, unsubstituted + 24 UDPglucose <=> 24 H+ + Palmitoyllipoteichoic acid (n=24), linked, glucose substituted + 24 UDP in the cytosol. Palmitoyl-lipoteichoic acid synthesis n=24 linked glucose substituted, encoded by RV13_RS02425. MetaNetX MNXR80534.
- Stearoyllipoteichoic acid (n=24), linked, unsubstituted + 24 UDPglucose <=> 24 H+ + Stearoyllipoteichoic acid (n=24), linked, glucose substituted + 24 UDP in the cytosol. Stearoyl-lipoteichoic acsd synthesis n=24 linked glucose substituted, encoded by RV13_RS02425. MetaNetX MNXR80536.
- Anteisopentadecanoyllipoteichoic acid (n=24), linked, unsubstituted + 24 UDPglucose <=> Anteisopentadecanoyllipoteichoic acid (n=24), linked, glucose substituted + 24 H+ + 24 UDP in the cytosol. Anteisopentadecanoyl-lipoteichoic acid synthesis n=24 linked glucose substituted, encoded by RV13_RS02425. MetaNetX MNXR80541.
- Anteisoheptadecanoyllipoteichoic acid (n=24), linked, unsubstituted + 24 UDPglucose <=> Anteisoheptadecanoyllipoteichoic acid (n=24), linked, glucose substituted + 24 H+ + 24 UDP in the cytosol. Anteisoheptadecanoyl-lipoteichoic acid synthesis n=24 linked glucose substituted, encoded by RV13_RS02425. MetaNetX MNXR80538.
- Isotetradecanoyllipoteichoic acid (n=24), linked, unsubstituted + 24 UDPglucose <=> 24 H+ + Isotetradecanoyllipoteichoic acid (n=24), linked, glucose substituted + 24 UDP in the cytosol. Isotetradecanoyl-lipoteichoic acid synthesis n=24 linked glucose substituted, encoded by RV13_RS02425. MetaNetX MNXR80539.
- Isopentadecanoyllipoteichoic acid (n=24), linked, unsubstituted + 24 UDPglucose <=> 24 H+ + Isopentadecanoyllipoteichoic acid (n=24), linked, glucose substituted + 24 UDP in the cytosol. Isopentadecanoyl-lipoteichoic acid synthesis n=24 linked glucose substituted, encoded by RV13_RS02425. MetaNetX MNXR80540.
- Isohexadecanoyllipoteichoic acid (n=24), linked, unsubstituted + 24 UDPglucose <=> 24 H+ + Isohexadecanoyllipoteichoic acid (n=24), linked, glucose substituted + 24 UDP in the cytosol. Isohexadecanoyl-lipoteichoic acid synthesis n=24 linked glucose substituted, encoded by RV13_RS02425. MetaNetX MNXR80542.
- Isoheptadecanoyllipoteichoic acid (n=24), linked, unsubstituted + 24 UDPglucose <=> 24 H+ + Isoheptadecanoyllipoteichoic acid (n=24), linked, glucose substituted + 24 UDP in the cytosol. Isoheptadecanoyl-lipoteichoic acid synthesis n=24 linked glucose substituted, encoded by RV13_RS02425. MetaNetX MNXR80537.
- 24 D-alanine + 24 ATP + Myristoyllipoteichoic acid (n=24), linked, unsubstituted => 24 AMP + 24 H2O + Myristoyllipoteichoic acid (n=24), linked, D-alanine substituted + 24 Diphosphate in the cytosol. Myristoyl-lipoteichoic acid synthesis n=24 unlinked D-alanine substituted, encoded by RV13_RS12795. MetaNetX MNXR94336.
- 24 D-alanine + 24 ATP + Palmitoyllipoteichoic acid (n=24), linked, unsubstituted => 24 AMP + 24 H2O + Palmitoyllipoteichoic acid (n=24), linked, D-alanine substituted + 24 Diphosphate in the cytosol. Palmitoyl-lipoteichoic acid synthesis n=24 unlinked D-alanine substituted, encoded by RV13_RS12795. MetaNetX MNXR28773.
- 24 D-alanine + 24 ATP + Stearoyllipoteichoic acid (n=24), linked, unsubstituted => 24 AMP + 24 H2O + 24 Diphosphate + Stearoyllipoteichoic acid (n=24), linked, D-alanine substituted in the cytosol. Stearoyl-lipoteichoic acid synthesis n=24 unlinked D-alanine substituted, encoded by RV13_RS12795. MetaNetX MNXR28775.
- Anteisopentadecanoyllipoteichoic acid (n=24), linked, unsubstituted + 24 D-alanine + 24 ATP => Anteisopentadecanoyllipoteichoic acid (n=24), linked, D-alanine substituted + 24 AMP + 24 H2O + 24 Diphosphate in the cytosol. Anteisopentadecanoyl-lipoteichoic acid synthesis n=24 unlinked D-alanine substituted, encoded by RV13_RS12795. MetaNetX MNXR80543.
- Anteisoheptadecanoyllipoteichoic acid (n=24), linked, unsubstituted + 24 D-alanine + 24 ATP => Anteisoheptadecanoyllipoteichoic acid (n=24), linked, D-alanine substituted + 24 AMP + 24 H2O + 24 Diphosphate in the cytosol. Anteisoheptadecanoyl-lipoteichoic acid synthesis n=24 unlinked D-alanine substituted, encoded by RV13_RS12795. MetaNetX MNXR28777.
- 24 D-alanine + 24 ATP + Isotetradecanoyllipoteichoic acid (n=24), linked, unsubstituted => 24 AMP + 24 H2O + Isotetradecanoyllipoteichoic acid (n=24), linked, D-alanine substituted + 24 Diphosphate in the cytosol. Isotetradecanoyl-lipoteichoic acid synthesis n=24 unlinked D-alanine substituted, encoded by RV13_RS12795. MetaNetX MNXR28778.
- 24 D-alanine + 24 ATP + Isopentadecanoyllipoteichoic acid (n=24), linked, unsubstituted => 24 AMP + 24 H2O + Isopentadecanoyllipoteichoic acid (n=24), linked, D-alanine substituted + 24 Diphosphate in the cytosol. Isopentadecanoyl-lipoteichoic acid synthesis n=24 unlinked D-alanine substituted, encoded by RV13_RS12795. MetaNetX MNXR28779.
- 24 D-alanine + 24 ATP + Isohexadecanoyllipoteichoic acid (n=24), linked, unsubstituted => 24 AMP + 24 H2O + Isohexadecanoyllipoteichoic acid (n=24), linked, D-alanine substituted + 24 Diphosphate in the cytosol. Isohexadecanoyl-lipoteichoic acid synthesis n=24 unlinked D-alanine substituted, encoded by RV13_RS12795. MetaNetX MNXR28781.
- 24 D-alanine + 24 ATP + Isoheptadecanoyllipoteichoic acid (n=24), linked, unsubstituted => 24 AMP + 24 H2O + Isoheptadecanoyllipoteichoic acid (n=24), linked, D-alanine substituted + 24 Diphosphate in the cytosol. Isoheptadecanoyl-lipoteichoic acid synthesis n=24 unlinked D-alanine substituted, encoded by RV13_RS12795. MetaNetX MNXR28776.
- Myristoyllipoteichoic acid (n=24), linked, unsubstituted + 24 UDP-N-acetyl-alpha-D-glucosamine(2-) <=> 24 H+ + Myristoyllipoteichoic acid (n=24), linked, N-acetyl-D-glucosamine + 24 UDP in the cytosol. myristoyl-lipoteichoic acid synthesis (n=24), linked, N-acetylglucosamine substituted (EC 2.7.8.-), encoded by RV13_RS07220. MetaNetX MNXR67455.
- Palmitoyllipoteichoic acid (n=24), linked, unsubstituted + 24 UDP-N-acetyl-alpha-D-glucosamine(2-) <=> 24 H+ + Palmitoyllipoteichoic acid (n=24), linked, N-acetyl-D-glucosamine + 24 UDP in the cytosol. palmitoyl-lipoteichoic acid synthesis (n=24), linked, N-acetylglucosamine substituted (EC 2.7.8.-), encoded by RV13_RS07220. MetaNetX MNXR67454.
- Stearoyllipoteichoic acid (n=24), linked, unsubstituted + 24 UDP-N-acetyl-alpha-D-glucosamine(2-) <=> 24 H+ + Stearoyllipoteichoic acid (n=24), linked, N-acetyl-D-glucosamine + 24 UDP in the cytosol. stearoyl-lipoteichoic acid synthesis (n=24), linked, N-acetylglucosamine substituted (EC 2.7.8.-), encoded by RV13_RS07220. MetaNetX MNXR67456.
- Anteisopentadecanoyllipoteichoic acid (n=24), linked, unsubstituted + 24 UDP-N-acetyl-alpha-D-glucosamine(2-) <=> Anteisopentadecanoyllipoteichoic acid (n=24), linked, N-acetyl-D-glucosamine + 24 H+ + 24 UDP in the cytosol. anteisopentadecanoyl-lipoteichoic acid synthesis (n=24), linked, N-acetylglucosamine substituted (EC 2.7.8.-), encoded by RV13_RS07220. MetaNetX MNXR67461.
- Anteisoheptadecanoyllipoteichoic acid (n=24), linked, unsubstituted + 24 UDP-N-acetyl-alpha-D-glucosamine(2-) <=> Anteisoheptadecanoyllipoteichoic acid (n=24), linked, N-acetyl-D-glucosamine + 24 H+ + 24 UDP in the cytosol. anteisoheptadecanoyl-lipoteichoic acid synthesis (n=24), linked, N-acetylglucosamine substituted (EC 2.7.8.-), encoded by RV13_RS07220. MetaNetX MNXR67458.
- Isotetradecanoyllipoteichoic acid (n=24), linked, unsubstituted + 24 UDP-N-acetyl-alpha-D-glucosamine(2-) <=> 24 H+ + Isotetradecanoyllipoteichoic acid (n=24), linked, N-acetyl-D-glucosamine + 24 UDP in the cytosol. isotetradecanoyl-lipoteichoic acid synthesis (n=24), linked, N-acetylglucosamine substituted (EC 2.7.8.-), encoded by RV13_RS07220. MetaNetX MNXR67459.
- Isopentadecanoyllipoteichoic acid (n=24), linked, unsubstituted + 24 UDP-N-acetyl-alpha-D-glucosamine(2-) <=> 24 H+ + Isopentadecanoyllipoteichoic acid (n=24), linked, N-acetyl-D-glucosamine + 24 UDP in the cytosol. isopentadecanoyl-lipoteichoic acid synthesis (n=24), linked, N-acetylglucosamine substituted (EC 2.7.8.-), encoded by RV13_RS07220. MetaNetX MNXR67460.
- Isohexadecanoyllipoteichoic acid (n=24), linked, unsubstituted + 24 UDP-N-acetyl-alpha-D-glucosamine(2-) <=> 24 H+ + Isohexadecanoyllipoteichoic acid (n=24), linked, N-acetyl-D-glucosamine + 24 UDP in the cytosol. isohexadecanoyl-lipoteichoic acid synthesis (n=24), linked, N-acetylglucosamine substituted (EC 2.7.8.-), encoded by RV13_RS07220. MetaNetX MNXR67462.
- Isoheptadecanoyllipoteichoic acid (n=24), linked, unsubstituted + 24 UDP-N-acetyl-alpha-D-glucosamine(2-) <=> 24 H+ + Isoheptadecanoyllipoteichoic acid (n=24), linked, N-acetyl-D-glucosamine + 24 UDP in the cytosol. isoheptadecanoyl-lipoteichoic acid synthesis (n=24), linked, N-acetylglucosamine substituted (EC 2.7.8.-), encoded by RV13_RS07220. MetaNetX MNXR67457.
- H+ + NADPH + UDP-N-acetyl-3-O-(1-carboxyvinyl)-D-glucosamine => NADP+ + UDP-N-acetylmuramate in the cytosol. UDP-N-acetylenolpyruvoylglucosamine reductase (EC 1.1.1.158), encoded by RV13_RS09175. MetaNetX MNXR55988.
- L-alanine + ATP + UDP-N-acetylmuramate => ADP + H+ + phosphate + UDP-N-acetylmuramoyl-L-alanine in the cytosol. UDP-N-acetylmuramoyl-L-alanine synthetase (EC 6.3.2.8), encoded by RV13_RS07595. MetaNetX MNXR55986.
- ATP + D-Glutamate + UDP-N-acetylmuramoyl-L-alanine => ADP + H+ + phosphate + UDP-N-acetylmuramoyl-L-alanyl-D-glutamate in the cytosol. UDP-N-acetylmuramoyl-L-alanyl-D-glutamate synthetase (EC 6.3.2.9), encoded by RV13_RS07100. MetaNetX MNXR5205.
- meso-2,6-Diaminoheptanedioate + ATP + UDP-N-acetylmuramoyl-L-alanyl-D-glutamate => ADP + H+ + phosphate + UDP-N-acetylmuramoyl-L-alanyl-D-gamma-glutamyl-meso-2,6-diaminopimelate in the cytosol. UDP-N-acetylmuramoyl-L-alanyl-D-glutamyl-meso-2,6-diaminopimelate synthetase (EC 6.3.2.13), no gene assigned. MetaNetX MNXR5186.
- D-Alanyl-D-alanine + ATP + UDP-N-acetylmuramoyl-L-alanyl-D-gamma-glutamyl-meso-2,6-diaminopimelate => ADP + H+ + phosphate + UDP-N-acetylmuramoyl-L-alanyl-D-glutamyl-meso-2,6-diaminopimeloyl-D-alanyl-D-alanine in the cytosol. UDP-N-acetylmuramoyl-L-alanyl-D-glutamyl-meso-2,6-diaminopimeloyl-D-alanyl-D-alanine synthetase (EC 6.3.2.15), no gene assigned. MetaNetX MNXR5251.
- Farnesyl diphosphate + 8 Isopentenyl diphosphate => 8 Diphosphate + Undecaprenyl diphosphate in the cytosol. Undecaprenyl diphosphate synthase (EC 2.5.1.31), encoded by RV13_RS08700. MetaNetX MNXR55990.
- 2-Octaprenyl-6-methoxy-1,4-benzoquinone + S-Adenosyl-L-methionine => 2-Octaprenyl-3-methyl-6-methoxy-1,4-benzoquinone + S-Adenosyl-L-homocysteine + H+ in the cytosol. URFGTT (EC 2.1.1.-), encoded by RV13_RS10375. MetaNetX MNXR56039.